Path2Models BMID000000142150: Carotenoid biosynthesis
Organism: Deinococcus peraridilitoris (strain DSM 19664 / LMG 22246 / CIP 109416 / KR-200)
7 reactions and 2 genes.
The model assigns no subsystems; reactions are grouped by the KEGG pathway of their KEGG reaction, so a group may be only a fragment of its pathway. Arrows are two-way because the pipeline did not curate directions.

1. Geranylgeranyl-diphosphate:geranylgeranyl-diphosphate geranylgeranyltransferase, EC 2.5.1.32, 2.5.1.99
   2 Geranylgeranyl diphosphate <=> diphosphate(3-) + (1R,2R,3R)-prephytoene diphosphate  (intracellular)
   Genes: Deipe_3139
   KEGG R02065

2. prephytoene diphosphate:geranylgeranyl-diphosphate geranylgeranyltransferase, EC 2.5.1.32
   diphosphate(3-) + 15-cis-phytoene <=> (1R,2R,3R)-prephytoene diphosphate  (intracellular)
   Genes: Deipe_3139
   KEGG R04218

3. prephytoene diphosphate:geranylgeranyl-diphosphate geranylgeranyltransferase, EC 2.5.1.32, 2.5.1.99
   diphosphate(3-) + all-trans-phytoene <=> (1R,2R,3R)-prephytoene diphosphate  (intracellular)
   Genes: Deipe_3139
   KEGG R07270

4. 15-cis-phytoene:acceptor oxidoreductase, EC 1.3.99.-, 1.3.99.28, 1.3.99.29, 1.3.99.30, 1.3.99.31
   15-cis-phytoene + an oxidized electron acceptor <=> all-trans-phytofluene + AH2  (intracellular)
   Genes: Deipe_3140
   KEGG R09692

5. 15-cis-phytoene:acceptor oxidoreductase, EC 1.3.5.5, 1.3.99.-, 1.3.99.28, 1.3.99.29, 1.3.99.30, 1.3.99.31
   all-trans-zeta-carotene + AH2 <=> all-trans-phytofluene + an oxidized electron acceptor  (intracellular)
   Genes: Deipe_3140
   KEGG R04787

6. Neurosporene, hydrogen-donor:oxygen oxidoreductase, EC 1.3.5.6, 1.3.99.26, 1.3.99.30, 1.3.99.31
   2 H2O + lycopene + an oxidized electron acceptor <=> AH2 + dioxygen + neurosporene  (intracellular)
   Genes: Deipe_3140
   KEGG R04800

7. zeta-Carotene, hydrogen-donor:oxygen oxidoreductase, EC 1.3.5.6, 1.3.99.26, 1.3.99.28, 1.3.99.30, 1.3.99.31
   2 H2O + an oxidized electron acceptor + neurosporene <=> all-trans-zeta-carotene + AH2 + dioxygen  (intracellular)
   Genes: Deipe_3140
   KEGG R04798

Genes: Deipe_3139, Deipe_3140